# Mycolic acid biosynthesis - Lacinutrix sp. 5H-3-7-4
KEGG pathway lan00074
Organism: Lacinutrix sp. 5H-3-7-4 (Prokaryotes > Bacteria > Bacteroidota > Lacinutrix)
The steps and any description are KEGG's general ones. This genome's genes are matched to them by orthology.
Only part of this genome's gene assignments is listed here.
Class: Metabolism > Lipid metabolism

Mycolic acids are alpha-alkyl, beta-hydroxy long-chain fatty acids, which are essential components of the cell walls of mycobacteria and related bacteria such as Nocardia and Rhodococcus. The structures of mycolic acids are composed of a meromycolic chain and an alpha-branch. Functional groups and carbon chain lengths vary depending on the genus, species and strain levels of bacteria. Corynebacteria also synthesize mycolic acids, called corynomycolic acids, which are shorter and less modified than mycobacterial mycolic acids. In mycobacteria, the biosynthetic pathway starts with de novo synthesis and elongation of fatty acids by FAS I and FAS II, respectively. FAS II products undergo further elongation, desaturation and modification to produce meromycolic acids, while carboxylation of very-long-chain acyl-CoA further elongated by FAS I yields carboxyacyl-CoA (alpha-branch). Mycolic beta-ketoester formed by condensation of the activated meromycolic chain and the carboxylated acyl chain, upon reduction, leads to the mature mycolate, TMM (trehalose monomycolate). Mycolyltransferase (Ag85) then catalyzes the transfer of a mycolate from TMM to the cell wall arabinogalactan and to other TMMs to form mAGP and TDM (trehalose dimycolate), respectively.

## Reactions
- Malonyl-CoA + Acyl-carrier protein => Malonyl-[acyl-carrier protein]. Malonyl-CoA + Acyl-carrier protein <=> CoA + Malonyl-[acyl-carrier protein] (R01626, EC 2.3.1.39). Catalysed by [acyl-carrier-protein] S-malonyltransferase: Lacal_1487.

## Other genes on the map
- Lacal_1133: Acyl-(acyl-carrier-protein) desaturase [K03921; EC 1.14.19.2, 1.14.19.11, 1.14.19.26]
